L-lysine biosynthesis I in an organism or community that the file does not name
Subsystem of BO (cumbof/muODE), a genome-scale metabolic model of an organism or community that the file does not name. It holds 8 reactions and 9 genes.

- ATP + L-Aspartate <=> ADP + 4-Phospho-L-aspartate in the cytosol. ATP:L-aspartate 4-phosphotransferase (EC 2.7.2.4), encoded by CP012938_1_1384 or CP012938_1_2342.
- Phosphate + NADP + L-Aspartate4-semialdehyde <=> H+ + NADPH + 4-Phospho-L-aspartate in the cytosol. L-Aspartate-4-semialdehyde:NADP+ oxidoreductase (phosphorylating) (EC 1.2.1.11), encoded by CP012938_1_3699.
- Pyruvate + L-Aspartate4-semialdehyde => H+ + H2O + (2S,4S)-4-Hydroxy-2,3,4,5-tetrahydrodipicolinate in the cytosol. L-Aspartate-4-semialdehyde hydro-lyase (adding pyruvate and cyclizing) (EC 4.3.3.7), encoded by CP012938_1_741.
- H+ + NADH + (2S,4S)-4-Hydroxy-2,3,4,5-tetrahydrodipicolinate => H2O + NAD + tetrahydrodipicolinate in the cytosol. 2,3,4,5-Tetrahydrodipicolinate:NAD+ oxidoreductase (EC 1.17.1.8), encoded by CP012938_1_3372.
- H+ + NADPH + (2S,4S)-4-Hydroxy-2,3,4,5-tetrahydrodipicolinate => H2O + NADP + tetrahydrodipicolinate in the cytosol. 2,3,4,5-Tetrahydrodipicolinate:NADP+ oxidoreductase (EC 1.17.1.8), encoded by CP012938_1_3372.
- LL-2,6-Diaminopimelate <=> meso-2,6-Diaminopimelate in the cytosol. LL-2,6-Diaminoheptanedioate 2-epimerase (EC 5.1.1.7), encoded by CP012938_1_1180.
- H+ + meso-2,6-Diaminopimelate => CO2 + L-Lysine in the cytosol. meso-2,6-diaminoheptanedioate carboxy-lyase (L-lysine-forming) (EC 4.1.1.20), encoded by CP012938_1_1383.
- 2-Oxoglutarate + N-Succinyl-L-2,6-diaminopimelate <=> L-Glutamate + N-Succinyl-L-2-amino-6-oxopimelate in the cytosol. N-Succinyl-L-2,6-diaminoheptanedioate:2-oxoglutarate amino-transferase (EC 2.6.1.17), encoded by CP012938_1_3808 or CP012938_1_505.

Genes: CP012938_1_1383, CP012938_1_1384, CP012938_1_2342, CP012938_1_3699, CP012938_1_741, CP012938_1_1180, CP012938_1_3372, CP012938_1_3808, CP012938_1_505